Polyketide sugar unit biosynthesis - Xanthomonas citri subsp. citri UI6
KEGG pathway xcj00523
Organism: Xanthomonas citri subsp. citri UI6 (Prokaryotes > Bacteria > other Gammaproteobacteria > Xanthomonas)
Projected from a reference pathway through KEGG orthologs, so not all of it need apply to this organism.
Class: Metabolism > Metabolism of terpenoids and polyketides

[dTDP-L-Rha biosynthesis, Glc-1P => dTDP-L-Rha (module M00793, complete in this genome)]
(1) D-Glucose 1-phosphate => dTDP-glucose. dTTP + D-Glucose 1-phosphate <=> Diphosphate + dTDP-glucose (R02328, EC 2.7.7.24). Catalysed by glucose-1-phosphate thymidylyltransferase: J158_03745.
(2) dTDP-glucose => dTDP-4-oxo-6-deoxy-D-glucose. dTDP-glucose <=> dTDP-4-oxo-6-deoxy-D-glucose + H2O (R06513, EC 4.2.1.46). Catalysed by dTDP-glucose 4,6-dehydratase: J158_03746.
(3) dTDP-4-oxo-6-deoxy-D-glucose <=> dTDP-4-dehydro-beta-L-rhamnose (R06514, EC 5.1.3.13). Catalysed by dTDP-4-dehydrorhamnose 3,5-epimerase: J158_03744.
(4) dTDP-4-dehydro-beta-L-rhamnose => dTDP-L-rhamnose. dTDP-L-rhamnose + NADP+ <=> dTDP-4-dehydro-beta-L-rhamnose + NADPH + H+ (R02777, EC 1.1.1.133). Catalysed by dTDP-4-dehydrorhamnose reductase: J158_03743.

[Modules complete in this genome]
  dTDP-L-Rha biosynthesis, Glc-1P => dTDP-L-Rha (M00793)
